One subsystem of AGORA2 Escherichia coli RN587 1, a genome-scale metabolic model of Escherichia coli RN587 1, version 2.01: 9 reactions and 7 genes.

1. Ferrochelatase, Cytosol
   Fe2+ + Protoporphyrin → 2 H+ + Protoheme  (cytosol)
   Genes: ECRN5871_RS21260

2. Heme O synthase, EC 2.5.1.-
   Farnesyl diphosphate + H2O + Protoheme → Heme O + Diphosphate  (cytosol)
   Genes: ECRN5871_RS21500

3. glutamate-1-semialdehyde aminotransferase, EC 5.4.3.8
   L-Glutamate 1-semialdehyde ⇌ 5-Amino-4-oxopentanoate  (cytosol)

4. Porphobilinogen Synthase, EC 4.2.1.24
   2 5-Amino-4-oxopentanoate → 2 H2O + H+ + Porphobilinogen  (cytosol)
   Genes: ECRN5871_RS21775

5. Hydroxymethylbilane Synthase, EC 2.5.1.61, 4.3.1.8
   H2O + 4 Porphobilinogen → Hydroxymethylbilane + 4 Ammonium  (cytosol)
   Genes: ECRN5871_RS13490

6. Uroporphyrinogen-Iii Synthase, EC 4.2.1.75
   Hydroxymethylbilane → H2O + Uroporphyrinogen III  (cytosol)
   Genes: ECRN5871_RS13485

7. Uroporphyrinogen Decarboxylase (Uroporphyrinogen Iii), EC 4.1.1.37
   4 H+ + Uroporphyrinogen III → 4 CO2 + Coproporphyrinogen III  (cytosol)
   Genes: ECRN5871_RS14425

8. Coproporphyrinogen Oxidase (O2 Required), EC 1.3.3.3
   Coproporphyrinogen III + 2 H+ + O2 → 2 CO2 + 2 H2O + Protoporphyrinogen IX  (cytosol)
   Genes: ECRN5871_RS06830

9. uroporphyrinogen decarboxylase (uroporphyrinogen I), EC 4.1.1.37
   UroporphyrinogenI + 4 H+ → 4 CO2 + Coproporphyrinogen I  (cytosol)
   Genes: ECRN5871_RS14425

Genes: ECRN5871_RS06830, ECRN5871_RS21260, ECRN5871_RS21500, ECRN5871_RS13490, ECRN5871_RS21775, ECRN5871_RS13485, ECRN5871_RS14425

Subsystem: Heme synthesis